SRR9274614.asm1 (Gibbons-Lab/2021_microbiome_course_data), a genome-scale metabolic model of an organism or community that the file does not name: subsystems with one or two reactions
The model file names no subsystems; reactions are grouped by the subsystem or pathway that their identifiers have in BiGG, VMH, KEGG or MetaCyc, so a group may be only a fragment of its pathway.

- 2-Dehydropantoate ⇌ 3-Methyl-2-oxobutanoate + Formaldehyde in the cytosol. 2-dehydropantoate formaldehyde-lyase (3-methyl-2-oxobutanoate-forming) (EC 2.1.2.11, 4.1.2.12), no gene assigned.
Subsystem: Pantothenate and CoA biosynthesis

- N-Acetyl-D-glucosamine 6-phosphate ⇌ N-Acetyl-D-glucosamine 1-phosphate in the cytosol. Phosphoacetylglucosamine mutase (EC 5.4.2.3), encoded by k141_41_58.
Subsystem: Aminosugars metabolism

- FMN C17H19N4O9P + H2O → Phosphate + Riboflavin C17H20N4O6 in the cytosol. Acid phosphatase (FMN) (EC 3.1.3.102, 3.1.3.2), encoded by k141_133_408 or k141_39_35.
Subsystem: Riboflavin metabolism

- O-Acetyl-L-serine + Selenide → Acetate + Selenocysteine in the cytosol. O3-Acetyl-L-serine acetate-lyase (adding hydrogen sulfide), cytosol (EC 2.5.1.47), encoded by k141_133_510.
- NADPH + Selenocysteine → L-Alanine + NADP+ + Selenide in the cytosol. Selenocysteine lyase (nadph), encoded by k141_111_103.
Subsystem: Selenoamino acid metabolism

- DAMP + DATP ⇌ 2 DADP in the cytosol. Adenylate kinase (d form), encoded by k141_133_360.
- ADPglucose + H2O → AMP + D-Glucose 1-phosphate + 2 H+ in the cytosol. ADPglucose diphosphatase (EC 3.6.1.13, 3.6.1.21, 3.6.1.9), encoded by k141_111_188.
Subsystem: Nucleotides

- O Acetyl L homoserine + Hydrogen sulfide → Acetate + L-Homocysteine + H+ in the cytosol. O-aceytlhomoserine thiol lyase, encoded by k141_133_440 or k141_73_70.
Subsystem: Amino acid metabolism: Cysteine and Methionine metabolism

- 5-amino-1-(5-phospho-D-ribosyl)imidazole + CO2 ⇌ 5-amino-1-(5-phospho-D-ribosyl)imidazole-4-carboxylate + H+ in the cytosol. Phosphoribosylaminoimidazole carboxylase (EC 4.1.1.21), encoded by k141_133_538 or k141_133_539 or (k141_133_538 and k141_133_539).
Subsystem: IMP Biosynthesis

- (S)-3-Methyl-2-oxopentanoate + L-Glutamate ⇌ 2-Oxoglutarate + L-Isoleucine in the cytosol. Branched-chain-amino-acid transaminase, encoded by k141_111_70 or k141_133_84.
- 2-Oxoglutarate + D-Alanine ⇌ D-Glutamate + Pyruvate in the cytosol. D-alanine transaminase (EC 2.6.1.21), encoded by k141_37_83.
Subsystem: Stickland Reaction

- D-Glyceraldehyde + H+ + NADPH ⇌ Glycerol + NADP+ in the cytosol. Alcohol dehydrogenase  glycerol  NADP (EC 1.1.1.2, 1.1.1.21, 1.1.1.372, 1.1.1.72), encoded by k141_133_337 or k141_133_422 or k141_29_1 or k141_37_8 or k141_42_177.
- ATP + Dihydroxyacetone → ADP + Dihydroxyacetone phosphate + H+ in the cytosol. Dihydroxyacetone kinase (EC 2.7.1.29), encoded by k141_50_33.
Subsystem: Glycerolipid metabolism

- 2-Demethylmenaquinone 8 + S-Adenosyl-L-methionine + H+ → S-Adenosyl-L-homocysteine + Menaquinol 8 in the cytosol. S-adenosylmethione:2-demthylmenaquinone methyltransferase (menaquinone 8), no gene assigned.
Subsystem: Ubiquinone Biosynthesis

- Chorismate + Ammonium → Anthranilate + H2O + H+ + Pyruvate in the cytosol. Anthranilate synthase 2 (EC 4.1.3.27), encoded by k141_111_23 or k141_133_46 or (k141_111_23 and k141_133_46).
Subsystem: Phenylalanine, tyrosine and tryptophan biosynthesis

- ATP + H+ + Pantetheine 4'-phosphate → Dephospho-CoA + Diphosphate in the cytosol. ATP:pantetheine-4'-phosphate adenylyltransferase (EC 2.7.7.3), encoded by k141_133_244.
Subsystem: Cofactor and Prosthetic Group Biosynthesis, Pantothenate and CoA Biosynthesis

- L-Aspartate + H+ → L-Alanine + CO2 in the cytosol. Aspartate 4-decarboxylase (EC 4.1.1.12), encoded by k141_71_34.
- Pyruvate + L-Serine → L-Alanine + Hydroxypyruvate in the cytosol. Serine-pyruvate aminotransferase (EC 2.6.1.51), no gene assigned.
Subsystem: Alanine, aspartate and glutamate metabolism

- Cellobiose + H2O → 2 D-Glucose in the periplasm. Beta glucosidase  periplasmic, encoded by k141_71_10.
Subsystem: Cell Envelope Biosynthesis, Cellulose Metabolism

- Cellobiose + Phosphate ⇌ D-Glucose 1-phosphate + D-Glucose in the cytosol. Cellobiose phosphorylase (EC 2.4.1.20), encoded by k141_133_462.
Subsystem: Cellulose Metabolism

- Choline + NAD+ → Betaine aldehyde + H+ + NADH in the cytosol. Choline dehydrogenase (EC 1.1.1.1), encoded by k141_133_337 or k141_133_422.
Subsystem: Other Amino Acid Metabolism

- Carbon monoxide + 2 Oxidized ferredoxin + H2O ⇌ CO2 + 2 Reduced ferredoxin + 2 H+ in the cytosol. MNXR26399, no gene assigned.
Subsystem: Carbon metabolism

- Copper [cytosol] + H+ [periplasm] + Potassium [periplasm] → Copper [periplasm] + H+ [cytosol] + Potassium [cytosol]. Copper  Cu2  transport out via proton antiport  periplasm, encoded by k141_42_126.
Subsystem: Heavy Metal Tolerance

- 7,8-Dihydrofolate + H+ + NADH → NAD+ + 5,6,7,8-Tetrahydrofolate in the cytosol. Dihydrofolate reductase (NAD+) (EC 1.5.1.3), encoded by k141_133_406.
- S Aminomethyldihydrolipoylprotein CH6NS2X + 5,6,7,8-Tetrahydrofolate → Dihydrolipolprotein H2S2X + 5,10-Methylenetetrahydrofolate + Ammonium in the cytosol. Glycine cleavage complex (EC 2.1.2.10), encoded by k141_41_14.
Subsystem: One carbon pool by folate

- 2,5-diketo-D-gluconate + H+ + NADPH → 2-Dehydro-D-gluconate + NADP+ in the cytosol. 2 5 diketo D gluconate reductase, encoded by k141_42_177.
- D-Glucuronate + H2O + NAD+ ⇌ D-Glucarate + 2 H+ + NADH in the cytosol. Glucoronate dehydrogenase, no gene assigned.
Subsystem: Alternate Carbon, Ascorbate and Aldarate Metabolism

- Deamino-NAD+ + H2O → AMP + 2 H+ + Nicotinate D-ribonucleotide in the cytosol. Deamino-NAD+ nucleotidohydrolase (EC 3.6.1.22, 3.6.1.9), encoded by k141_41_12.
- ATP + Deamino-NAD+ + L-Glutamine + H2O → AMP + L-Glutamate + H+ + NAD+ + Diphosphate in the cytosol. Nicotinate-mononucleotide adenylyltransferase (EC 6.3.5.1), encoded by k141_39_37.
Subsystem: NAD Metabolism

- 5,6-dihydrouracil + NADP+ ⇌ H+ + NADPH + Uracil in the cytosol. Dihydrouracil dehydrogenase (NADP) (EC 1.3.1.2), encoded by k141_111_49 or (k141_111_49 and k141_133_66).
Subsystem: Pyrimidine catabolism

- ATP + CoA + Tetradecanoate (n-C14:0) → AMP + Diphosphate + Tetradecanoyl-CoA (n-C14:0CoA) in the cytosol. Fatty acid  CoA ligase  tetradecanoate, encoded by k141_111_33 or k141_111_38 or k141_111_92 or k141_37_19.
- (R)-3-Hydroxybutyryl-CoA + H2O → (R)-3-Hydroxybutanoate + CoA + H+ in the cytosol. R hydroxy acyl CoA thioesterase  C40, encoded by k141_133_433.
Subsystem: Fatty Acid Degradation

- Formaldehyde [cytosol] + H+ [periplasm] → Formaldehyde [periplasm] + H+ [cytosol]. Formaldehyde extrusion  pp, encoded by k141_42_141.
- ATP [cytosol] + H2O [cytosol] + Phenylethyl alcohol [cytosol] → ADP [cytosol] + H+ [cytosol] + Phenylethyl alcohol [extracellular space] + Phosphate [cytosol]. Phenylethanol extrusiont via ABC system, encoded by k141_90_47.
Subsystem: Transport, solvent extrusion

- Dodecanoyl-ACP (n-C12:0ACP) + 2 H+ + Malonyl-[acyl-carrier protein] + NADPH → Acyl carrier protein + CO2 + H2O + NADP+ + Cis-tetradec-7-enoyl-[acyl-carrier protein] (n-C14:1) in the cytosol. Fatty acid biosynthesis (n-C14:1), no gene assigned.
Subsystem: Fatty acid synthesis

- Formate + NAD+ → CO2 + NADH in the cytosol. Formate dehydrogenase (EC 1.2.1.2), encoded by k141_133_325.
Subsystem: Methane metabolism

- Farnesyl diphosphate + Isopentenyl diphosphate → Geranylgeranyl diphosphate + Diphosphate in the cytosol. Farnesyltranstransferase (EC 2.5.1.29), encoded by k141_42_202 or k141_42_26.
Subsystem: Cholesterol metabolism

- L-fuculose [extracellular space] + Phosphoenolpyruvate [cytosol] → L-Fuculose 1-phosphate [cytosol] + Pyruvate [cytosol]. FUCpts, no gene assigned.
- Alpha D-glucose [extracellular space] + Phosphoenolpyruvate [cytosol] → Alpha-D-glucose 6 phosphate [cytosol] + Pyruvate [cytosol]. GLCADpts, encoded by k141_133_384.
Subsystem: PEP-dependent transporter

- Galactomannan(n=4 repeat units mannose, alpha-1,4 man) + 3 H2O → D-Galactose + 3 D-Mannose in the cytosol. Hydrolysis of galactomannan, encoded by k141_50_8.
- Galactomannan(n=6 repeat units mannose, alpha-1,4 man) + 5 H2O → 2 D-Galactose + 4 D-Mannose in the cytosol. Hydrolysis of galactomannan, encoded by k141_50_8.
Subsystem: Mannan Metabolism

- Glyceraldehyde 3-phosphate + NAD+ + Phosphate → 3-Phospho-D-glyceroyl phosphate + NADH + H+ in the cytosol. Glyceraldehyde-3-phosphate dehydrogenase, encoded by k141_42_90.
Subsystem: Energy Production and Conversion

- Glutaryl-CoA mitochondria ⇌ Crotonoyl-CoA + CO2 + H+ in the cytosol. GCDH, no gene assigned.
- 2 Oxoadipate + Lipoamide + H+ → S-Glutaryldihydrolipoamide + CO2 in the cytosol. OGDE1, no gene assigned.
Subsystem: Lysine degradation

- Beta-1,3/1,4-glucan (Barley, n=4, Glc beta1->3,4 Glc) + 3 H2O → 4 D-Glucose in the cytosol. Glucan hydrolysis by beta-1,4- and beta-1,3 glucosidase, encoded by k141_71_10 or k141_71_4.
- Beta-1,3/1,4-glucan (Barley, n=6, Glc beta1->3,4 Glc) + 5 H2O → 6 D-Glucose in the cytosol. Glucan hydrolysis by beta-1,4- and beta-1,3 glucosidase, encoded by k141_71_10 or k141_71_4.
Subsystem: Glucan Metabolism

- 4-Aminobutanoate [cytosol] + L-Glutamate [extracellular space] ⇌ 4-Aminobutanoate [extracellular space] + L-Glutamate [cytosol]. 4-aminobutyrate/glutamate antiport, encoded by k141_41_60.
Subsystem: Putative Transporters

- Mercaptopyruvate + Sulfite → Pyruvate + Thiosulfate in the cytosol. 3-Mercaptopyruvate:Cyanide Sulfurtransferase, no gene assigned.
Subsystem: Sulfite metabolism

- Isocitrate + NAD+ ⇌ 2-Oxoglutarate + CO2 + NADH in the cytosol. Isocitrate dehydrogenase (NAD) (EC 1.1.1.286, 1.1.1.41), encoded by k141_41_19.
Subsystem: Citrate cycle (TCA cycle)

- 2-Oxoglutarate + L-Lysine ⇌ L 2 Aminoadipate 6 semialdehyde + L-Glutamate in the cytosol. R00457, no gene assigned.
Subsystem: L-alpha-aminoadipic acid (L-AAA) biosynthesis

- H2O + Laminaribiose → 2 D-Glucose in the cytosol. Laminaribiase, encoded by k141_71_10 or k141_71_4.
Subsystem: Laminarine Metabolism

- D-Mannose ⇌ D-Glucose in the cytosol. Manose epimerase, no gene assigned.
Subsystem: Alternate Carbon

- 2-C-methyl-D-erythritol 2,4-cyclodiphosphate + Reduced ferredoxin + H+ ⇌ Oxidized ferredoxin + 1-hydroxy-2-methyl-2-(E)-butenyl 4-diphosphate + H2O in the cytosol. MECDPDH4E, encoded by k141_42_205.
- 2-C-methyl-D-erythritol 2,4-cyclodiphosphate + NADPH → 1-hydroxy-2-methyl-2-(E)-butenyl 4-diphosphate + H2O + NADP+ in the cytosol. 2C-methyl-D-erythritol 2,4 cyclodiphosphate dehydratase, encoded by k141_42_205.
Subsystem: Terpenoid backbone biosynthesis

- L-Methionine ⇌ D-Methionine in the cytosol. METRR, no gene assigned.
Subsystem: Cysteine and methionine metabolism

- Methanethiol + 3 H2O + 3 NADP+ ⇌ 4 H+ + Methanesulfonate + 3 NADPH in the cytosol. Metanesulfonate reductase  NADPH2 (EC 1.8.2.2), no gene assigned.
- 2 H+ + Adenosine 3',5'-bisphosphate + Sulfate ⇌ H2O + 3'-Phosphoadenylyl sulfate in the cytosol. PAPSSH (EC 3.6.2.2), no gene assigned.
Subsystem: Sulfur metabolism

- 2 H+ + 5,10-Methylenetetrahydrofolate + NADPH → 5-Methyltetrahydrofolate + NADP+ in the cytosol. 5, 10 methylenetetrahydrofolate reductase NADPH (EC 1.5.1.20), encoded by k141_111_56.
Subsystem: Cofactor biosynthesis: Folate biosynthesis

- H+ + Nicotinate + 5-Phospho-alpha-D-ribose 1-diphosphate ⇌ Nicotinate D-ribonucleotide + Diphosphate in the cytosol. NAPRTase (rev) (EC 2.4.2.11), encoded by k141_133_246.
- L-Aspartate + NAD+ → 2 H+ + Iminoaspartate + NADH in the cytosol. L-aspartate oxidase (EC 1.4.1.21), no gene assigned.
Subsystem: Nicotinate and nicotinamide metabolism

- L-Carnosine + H2O → Beta-Alanine + L-Histidine in the cytosol. Nalpha-(beta-alanyl)-L-histidine hydrolase IR, encoded by k141_90_12.
Subsystem: beta-Alanine metabolism

- H+ + Ammonia ⇌ Ammonium in the cytosol. Ammomnium proton dissociation, spontaneous (no gene).
Subsystem: Other

- Nitrate [extracellular space] ⇌ Nitrate [cytosol]. Nitrate transport, extracellular, no gene assigned.
Subsystem: NO3 transport

- ATP + H2O → ADP + H+ + Phosphate in the cytosol. Nucleoside-triphosphatase (ATP) (EC 3.6.1.15, 3.6.1.3, 3.6.1.5, 3.6.1.8, 3.6.3.1, 3.6.3.10, 3.6.3.11, 3.6.3.12, 3.6.3.14, 3.6.3.15, 3.6.3.16, 3.6.3.17, 3.6.3.18, 3.6.3.19, 3.6.3.2, 3.6.3.20, 3.6.3.21, 3.6.3.22, 3.6.3.23, 3.6.3.24, 3.6.3.25, 3.6.3.26, 3.6.3.27, 3.6.3.28, 3.6.3.29, 3.6.3.3, 3.6.3.30, 3.6.3.31, 3.6.3.32, 3.6.3.33, 3.6.3.34, 3.6.3.35, 3.6.3.36, 3.6.3.37, 3.6.3.38, 3.6.3.39, 3.6.3.4, 3.6.3.40, 3.6.3.41, 3.6.3.42, 3.6.3.43, 3.6.3.44, 3.6.3.46, 3.6.3.47, 3.6.3.48, 3.6.3.49, 3.6.3.5, 3.6.3.50, 3.6.3.51, 3.6.3.52, 3.6.3.53, 3.6.3.54, 3.6.3.6, 3.6.3.7, 3.6.3.8, 3.6.3.9, 3.6.4.1, 3.6.4.10, 3.6.4.11, 3.6.4.12, 3.6.4.13, 3.6.4.2, 3.6.4.3, 3.6.4.4, 3.6.4.5, 3.6.4.6, 3.6.4.7, 3.6.4.8, 3.6.4.9), encoded by k141_113_31.
- ATP + H2O → ADP + H+ + Phosphate in the cytosol. ATP maintenance requirement (EC 3.6.1.15, 3.6.1.3, 3.6.1.5), no gene assigned.
Subsystem: Biomass and maintenance functions

- ATP [cytosol] + H2O [cytosol] + Ornithine [extracellular space] → ADP [cytosol] + H+ [cytosol] + Ornithine [cytosol] + Phosphate [cytosol]. Ornithine transport via ABC system (EC 3.6.3.21), encoded by k141_133_528.
Subsystem: ORN transport

- 2-Oxoglutarate + Pyridoxamine 5'-phosphate → D-Glutamate + Pyridoxal 5'-phosphate in the cytosol. P52O, no gene assigned.
Subsystem: Vitamin B6 metabolism

- ATP + Bicarbonate + Pyruvate → ADP + H+ + Oxaloacetate + Phosphate in the cytosol. Pyruvate carboxylase (EC 6.4.1.1), encoded by k141_133_272.
- Dihydrolipoamide + NAD+ → H+ + Lipoamide + NADH in the cytosol. Pyruvate dehydrogenase (dihydrolipoamide dehydrogenase) reversible (EC 1.8.1.4), encoded by k141_90_14.
Subsystem: TCA cycle

- H2O + Phenethylamine + Pyrroloquinoline-quinone → Ammonium + Phenylacetaldehyde + Reduced pyrroloquinoline-quinone in the periplasm. Phenethylamine pqq  oxidoreductase  deaminating, no gene assigned.
Subsystem: Aromatic Compounds Degradation, Phenylacetyl CoA Catabolom

- Bicarbonate + Phosphoenolpyruvate → Oxaloacetate + Phosphate in the cytosol. Phosphoenolpyruvate carboxylase, encoded by k141_133_33.
Subsystem: Pyruvate metabolism/TCA Reactions

- D-Fructose 6-phosphate + Phosphate → Acetyl phosphate + D-Erythrose 4-phosphate + H2O in the cytosol. Phosphoketolase (fructose-6-phosphate utilizing), encoded by k141_111_130.
Subsystem: Calvin cycle/Pentose phosphate pathway

- ATP + Bicarbonate + Propanoyl-CoA → ADP + H+ + (S)-Methylmalonyl-CoA + Phosphate in the cytosol. Propionyl-CoA carboxylase (EC 6.4.1.3), encoded by k141_133_273 or (k141_133_272 and k141_133_273).
Subsystem: Propanoate metabolism

- 47 GDP + Polyphosphate 50 → 47 GTP + Inorganic triphosphate in the cytosol. Polyphosphate utilization  GDP dependent, encoded by k141_133_143.
- 47 ATP + Inorganic triphosphate ⇌ 47 ADP + Polyphosphate 50 in the cytosol. Polyphosphate kinase  PolyP synthesis, encoded by k141_133_143.
Subsystem: Inorganic polyphosphates metabolism

- D-4'-Phosphopantothenate + ATP + L-Cysteine → N-((R)-4-Phosphopantothenoyl)-L-cysteine + AMP + H+ + Diphosphate in the cytosol. 4'-Phosphopantothenate:L-cysteine ligase (EC 6.3.2.5), encoded by k141_133_503.
Subsystem: CoA Biosynthesis

- Alpha-D-Ribose 5-phosphate + Uracil → H2O + Pseudouridine 5 phosphate in the cytosol. Pseudouridylate synthase, encoded by k141_133_499 or k141_42_153.
Subsystem: Translation

- H2O + Raffinose → D-Fructose + Melibiose in the cytosol. Raffinose hydrolyzing enzyme (EC 3.2.1.26), encoded by k141_42_185.
Subsystem: Raffinose Metabolism

- H2O + Raffinose → D-Fructose + Melibiose in the periplasm. Raffinose hydrolase (EC 3.2.1.26), encoded by k141_42_185.
Subsystem: Alternate Carbon source

- H+ + NADPH + Succinyl-CoA ⇌ CoA + NADP+ + Succinic semialdehyde in the cytosol. Succinyl-coA reductase (NADPH) (EC 1.2.1.76), encoded by k141_133_337.
Subsystem: Oxidoreduction of electron transfer metabolites

- L-Malate [cytosol] + Succinate [extracellular space] ⇌ L-Malate [extracellular space] + Succinate [cytosol]. SUCMALt, no gene assigned.
Subsystem: MAL transport

- 3 H2O + Hydrogen sulfide + 3 NADP+ ⇌ 5 H+ + 3 NADPH + Sulfite in the cytosol. Sulfite reductase  NADPH2 (EC 1.8.1.2), no gene assigned.
Subsystem: Phosphate and sulfur

- 2-Oxoglutarate + L-Tryptophan ⇌ L-Glutamate + Indolepyruvate in the cytosol. Tryptophan transaminase (EC 2.6.1.27), encoded by k141_133_210 or k141_133_263 or k141_29_46 or k141_71_34.
Subsystem: Tryptophan metabolism

- H2O + UDP-N-acetyl-D-glucosamine ⇌ N-Acetyl-D-mannosamine + H+ + UDP in the cytosol. UDP-N-acetyl-D-glucosamine 2-epimerase (Hydrolysis) (EC 3.2.1.183, 5.1.3.14, 5.1.3.7), encoded by k141_133_459.
- UDP-N-acetyl-D-glucosamine ⇌ UDP-N-acetyl-D-galactosamine in the cytosol. UDP-N-acetylglucosamine 4-epimerase (EC 5.1.3.2, 5.1.3.7), encoded by k141_133_410.
Subsystem: Aminosugar metabolism

- Undecaprenyl-diphospho-N-acetylmuramoyl-L-alanyl-gamma-D-glutamyl-L-lysyl-D-alanyl-D-alanine + UDP-N-acetyl-D-glucosamine → H+ + Undecaprenyl-diphospho-N-acetylmuramoyl-(N-acetylglucosamine)-L-alanyl-gamma-D-glutamyl-L-lysyl-D-alanyl-D-alanine + UDP in the cytosol. UDP-N-acetylglucosamine-N-acetylmuramyl-(pentapeptide)pyrophosphoryl-undecaprenol N-acetylglucosamine transferase (EC 2.4.1.227), encoded by k141_42_111.
Subsystem: Peptidoglycan Metabolism

- Zinc [extracellular space] → Zinc [cytosol]. Cation Diffusion Facilitator (Cdf) Tcdb:2.A.4.2.3, encoded by k141_29_8.
Subsystem: Channel-type facilitator